A KEGG organism pathway
Organism: Novosphingobium sp. P6W (Prokaryotes > Bacteria > Alphaproteobacteria > Novosphingobium)
Genes are placed on KEGG's reference pathway by orthology. The organism may not use every step.
Only part of this genome's gene assignments is listed here.

[Genes]
* TQ38_013870: phospho-N-acetylmuramoyl-pentapeptide-transferase [K01000; EC 2.7.8.13]
* alr (TQ38_005395): alanine racemase [K01775; EC 5.1.1.1]
* TQ38_020010: alanine racemase [K01775; EC 5.1.1.1]
* TQ38_013835: D-alanine--D-alanine ligase [K01921; EC 6.3.2.4]
* TQ38_013875: UDP-N-acetylmuramoyl-tripeptide--D-alanyl-D-alanine ligase [K01929; EC 6.3.2.10]
* murG (TQ38_013855): undecaprenyldiphospho-muramoylpentapeptide beta-N-acetylglucosaminyltransferase [K02563; EC 2.4.1.227]

Name of this pathway: Vancomycin resistance - Novosphingobium sp. P6W
KEGG pathway nov01502
Class: Human Diseases > Drug resistance: antimicrobial

Vancomycin (VCM) is a glycopeptide antibiotic agent that inhibits the synthesis of peptidolgycan in the production of bacterial cell walls. It is active in most Gram-positive bacteria and acts by binding to the D-Ala-D-Ala C-terminus of pentapeptide, thus blocking the addition of subunits to the peptidoglycan backbone. The resistance to VCM was first described among enterococci in the late 1980s in Europe. Subsequently, vancomycin-resistant enteococci (VRE) have been observed in many countries. The genes encoding resistance are carried on plasmids that can tranfer themselves from cell to cell and on tranponsons that can jump from plamids to the chromosome. Up to now, at least six resistance operon types are characterized, namely VanA, VanB, VanC, VanD, VanE and VanG. The VanA and VanB operons are detected on plasmids or in the chromosome, whereas the rest are found in the chromosome. In addition, Streptomyces, which is non-pathogenic, non-glycopeptide-producing actinomycete, also shows high-level resistance to VCM. In Streptomyces, novel genes (vanK and vanJ) are characterized with no counterparts found in the resistance clusters of pathogenic bacteria. The expression of vancomycin resistance pathway is induced by the VanS-VanR two component system, and D-Ala-D-Lac or D-Ala-D-Ser dipsipeptides are formed in place of D-Ala-D-Ala dipeptide. Thus, VCM cannot bind to pentadepsipeptide[D-Lac] or pentadepsipeptide[D-Ser]. The D-Ala-D-Lac variation shows high levels of resistance to VCM, especially in VanA type, wheras the D-Ala-D-Ser variation shows low levels of resistance. The modified pepidoglycan can interact with cross-linking enzymes (PBPs), thus cell wall is successfully formed.
